A KEGG organism pathway
Organism: Brucella suis bv. 1 (Prokaryotes > Bacteria > Alphaproteobacteria > Brucella)
Genes are placed on KEGG's reference pathway by orthology. The organism may not use every step.

Reactions:
* alpha-D-Ribose 1-methylphosphonate 5-triphosphate => alpha-D-Ribose 1-methylphosphonate 5-phosphate. alpha-D-Ribose 1-methylphosphonate 5-triphosphate + H2O <=> alpha-D-Ribose 1-methylphosphonate 5-phosphate + Diphosphate (R10186, EC 3.6.1.63). Catalysed by alpha-D-ribose 1-methylphosphonate 5-triphosphate diphosphatase: phnM (BSS2_I0842).
* alpha-D-Ribose 1,2-cyclic phosphate 5-phosphate => D-Ribose 1,5-bisphosphate. alpha-D-Ribose 1,2-cyclic phosphate 5-phosphate + H2O <=> D-Ribose 1,5-bisphosphate (R10205, EC 3.1.4.55). Catalysed by phosphoribosyl 1,2-cyclic phosphate phosphodiesterase: BSS2_I0971.

This pathway is Phosphonate and phosphinate metabolism - Brucella suis bv. 1.
KEGG pathway bsf00440
Class: Metabolism > Metabolism of other amino acids
